One subsystem of Lactobacillus agilis DSM 20509 (Tjmoutinho/Lactobacillus), a genome-scale metabolic model of Ligilactobacillus agilis DSM 20509: 3 reactions and 3 genes.
The model file names no subsystems; reactions are grouped by the subsystem or pathway that their identifiers have in BiGG, VMH, KEGG or MetaCyc, so a group may be only a fragment of its pathway.

reaction | equation | compartment | EC | gene rule | PMID
alanine racemase | L-Alanine <=> D-Alanine | cytosol | 5.1.1.1 | 1423718_._3_._peg_._790 or 1423718_._3_._peg_._49 | -
D-Alanine:2-oxoglutarate aminotransferase | 2-Oxoglutarate + D-Alanine <=> Pyruvate + D-Glutamate | cytosol | 2.6.1.21 | 1423718_._3_._peg_._96 | -
D-AlanineD-Alanine ligase (ADP-forming) | ATP + 2 D-Alanine => ADP + Phosphate + H+ + Ala-Ala | cytosol | 6.3.2.4 | - | -

Genes: 1423718_._3_._peg_._96, 1423718_._3_._peg_._790, 1423718_._3_._peg_._49

Subsystem: D-Alanine metabolism